Pathway: Metabolic pathways - Leptolyngbya sp. PCC 7376 (part 2 of 7)
KEGG pathway lep01100
Organism: Leptolyngbya sp. PCC 7376 (Prokaryotes > Bacteria > Cyanobacteriota > Picosynechococcus)
Genes are placed on KEGG's reference pathway by orthology. The organism may not use every step.

Heme biosynthesis, plants and bacteria, glutamate => heme (module M00121, complete in this genome)
9) Protoporphyrinogen IX <=> Protoporphyrin. Protoporphyrinogen IX + 3 Acceptor <=> Protoporphyrin + 3 Reduced acceptor (R12605, EC 1.3.99.-). Catalysed by protoporphyrinogen IX oxidase: Lepto7376_1453.
10) Protoporphyrin <=> Heme. Protoporphyrin + Fe2+ <=> Heme + 2 H+ (R00310, EC 4.98.1.1). Catalysed by protoporphyrin/coproporphyrin ferrochelatase: Lepto7376_3528.

Lycopene biosynthesis, geranylgeranyl-PP => lycopene (module M00097, complete in this genome)
1) Geranylgeranyl diphosphate <=> Prephytoene diphosphate. 2 Geranylgeranyl diphosphate <=> Diphosphate + Prephytoene diphosphate (R02065, EC 2.5.1.32). Catalysed by 15-cis-phytoene synthase: Lepto7376_2524.
2) Prephytoene diphosphate <=> 15-cis-Phytoene. Prephytoene diphosphate <=> Diphosphate + 15-cis-Phytoene (R04218, EC 2.5.1.32). Catalysed by 15-cis-phytoene synthase: Lepto7376_2524.
3) 15-cis-Phytoene <=> 15,9'-dicis-Phytofluene. 15-cis-Phytoene + Plastoquinone <=> 15,9'-dicis-Phytofluene + Plastoquinol (R09653, EC 1.3.5.5). Catalysed by 15-cis-phytoene desaturase: Lepto7376_2525.
4) 15,9'-dicis-Phytofluene <=> 9,15,9'-tricis-zeta-Carotene. 15,9'-dicis-Phytofluene + Plastoquinone <=> 9,15,9'-tricis-zeta-Carotene + Plastoquinol (R09654, EC 1.3.5.5). Catalysed by 15-cis-phytoene desaturase: Lepto7376_2525.
5) 9,15,9'-tricis-zeta-Carotene <=> 9,9'-dicis-zeta-Carotene (R09655, EC 5.2.1.12). Catalysed by zeta-carotene isomerase: Lepto7376_2047.
6) 9,9'-dicis-zeta-Carotene <=> 7,9,9'-tricis-Neurosporene. 9,9'-dicis-zeta-Carotene + Quinone <=> 7,9,9'-tricis-Neurosporene + Hydroquinone (R09656, EC 1.3.5.6). Catalysed by zeta-carotene desaturase: Lepto7376_0182.
7) 7,9,9'-tricis-Neurosporene <=> 7,9,7',9'-tetracis-Lycopene. 7,9,9'-tricis-Neurosporene + Quinone <=> 7,9,7',9'-tetracis-Lycopene + Hydroquinone (R09658, EC 1.3.5.6). Catalysed by zeta-carotene desaturase: Lepto7376_0182.
8) 7,9,7',9'-tetracis-Lycopene <=> Lycopene (R07512, EC 5.2.1.13). Catalysed by prolycopene isomerase: Lepto7376_0524.
9) From the product of step 2: 15-cis-Phytoene <=> all-trans-Phytofluene. Reaction R09692. No gene is listed for this step.
10) all-trans-Phytofluene <=> all-trans-zeta-Carotene. all-trans-Phytofluene + Acceptor <=> all-trans-zeta-Carotene + Reduced acceptor (R04787, EC 1.3.5.5). Catalysed by 15-cis-phytoene desaturase: Lepto7376_2525.
11) all-trans-zeta-Carotene <=> all-trans-Neurosporene. all-trans-zeta-Carotene + Reduced acceptor + Oxygen <=> all-trans-Neurosporene + 2 H2O + Acceptor (R04798, EC 1.3.5.6). Catalysed by zeta-carotene desaturase: Lepto7376_0182.
12) all-trans-Neurosporene <=> Lycopene. all-trans-Neurosporene + Reduced acceptor + Oxygen <=> Lycopene + Acceptor + 2 H2O (R04800, EC 1.3.5.6). Catalysed by zeta-carotene desaturase: Lepto7376_0182.

C5 isoprenoid biosynthesis, non-mevalonate pathway (module M00096, complete in this genome)
1) D-Glyceraldehyde 3-phosphate + Pyruvate <=> 1-Deoxy-D-xylulose 5-phosphate. Pyruvate + D-Glyceraldehyde 3-phosphate <=> 1-Deoxy-D-xylulose 5-phosphate + CO2 (R05636, EC 2.2.1.7). Catalysed by 1-deoxy-D-xylulose-5-phosphate synthase: Lepto7376_4512.
2) 1-Deoxy-D-xylulose 5-phosphate <=> 2-C-Methyl-D-erythritol 4-phosphate. 2-C-Methyl-D-erythritol 4-phosphate + NADP+ <=> 1-Deoxy-D-xylulose 5-phosphate + NADPH + H+ (R05688, EC 1.1.1.267). Catalysed by 1-deoxy-D-xylulose-5-phosphate reductoisomerase: Lepto7376_1782.
3) 2-C-Methyl-D-erythritol 4-phosphate <=> 4-(Cytidine 5'-diphospho)-2-C-methyl-D-erythritol. 2-C-Methyl-D-erythritol 4-phosphate + CTP <=> 4-(Cytidine 5'-diphospho)-2-C-methyl-D-erythritol + Diphosphate (R05633, EC 2.7.7.60). Catalysed by 2-C-methyl-D-erythritol 4-phosphate cytidylyltransferase: Lepto7376_3511.
4) 4-(Cytidine 5'-diphospho)-2-C-methyl-D-erythritol <=> 2-Phospho-4-(cytidine 5'-diphospho)-2-C-methyl-D-erythritol. 4-(Cytidine 5'-diphospho)-2-C-methyl-D-erythritol + ATP <=> 2-Phospho-4-(cytidine 5'-diphospho)-2-C-methyl-D-erythritol + ADP (R05634, EC 2.7.1.148). Catalysed by 4-diphosphocytidyl-2-C-methyl-D-erythritol kinase: Lepto7376_0912.
5) 2-Phospho-4-(cytidine 5'-diphospho)-2-C-methyl-D-erythritol <=> 2-C-Methyl-D-erythritol 2,4-cyclodiphosphate. 2-Phospho-4-(cytidine 5'-diphospho)-2-C-methyl-D-erythritol <=> 2-C-Methyl-D-erythritol 2,4-cyclodiphosphate + CMP (R05637, EC 4.6.1.12). Catalysed by 2-C-methyl-D-erythritol 2,4-cyclodiphosphate synthase: Lepto7376_3055.
6) 2-C-Methyl-D-erythritol 2,4-cyclodiphosphate <=> 1-Hydroxy-2-methyl-2-butenyl 4-diphosphate. 2-C-Methyl-D-erythritol 2,4-cyclodiphosphate + 2 Reduced ferredoxin <=> 1-Hydroxy-2-methyl-2-butenyl 4-diphosphate + H2O + 2 Oxidized ferredoxin (R08689, EC 1.17.7.1). Catalysed by (E)-4-hydroxy-3-methylbut-2-enyl-diphosphate synthase: Lepto7376_4228. Alternatively: 1-Hydroxy-2-methyl-2-butenyl 4-diphosphate + H2O + Oxidized flavodoxin <=> 2-C-Methyl-D-erythritol 2,4-cyclodiphosphate + Reduced flavodoxin (R10859, EC 1.17.7.3). Catalysed by (E)-4-hydroxy-3-methylbut-2-enyl-diphosphate synthase: Lepto7376_4228.
7) 1-Hydroxy-2-methyl-2-butenyl 4-diphosphate <=> Isopentenyl diphosphate. 1-Hydroxy-2-methyl-2-butenyl 4-diphosphate + 2 Reduced ferredoxin + 2 H+ <=> Isopentenyl diphosphate + 2 Oxidized ferredoxin + H2O (R05884, EC 1.17.7.4). Catalysed by 4-hydroxy-3-methylbut-2-en-1-yl diphosphate reductase: Lepto7376_4289.
8) Isopentenyl diphosphate <=> Dimethylallyl diphosphate (R01123, EC 5.3.3.2). Catalysed by isopentenyl-diphosphate Delta-isomerase: Lepto7376_0301.

Lysine biosynthesis, DAP aminotransferase pathway, aspartate => lysine (module M00527, complete in this genome)
1) L-Aspartate <=> 4-Phospho-L-aspartate. ATP + L-Aspartate <=> ADP + 4-Phospho-L-aspartate (R00480, EC 2.7.2.4). Catalysed by aspartate kinase: Lepto7376_4405.
2) 4-Phospho-L-aspartate <=> L-Aspartate 4-semialdehyde. L-Aspartate 4-semialdehyde + Orthophosphate + NADP+ <=> 4-Phospho-L-aspartate + NADPH + H+ (R02291, EC 1.2.1.11). Catalysed by aspartate-semialdehyde dehydrogenase: Lepto7376_4414.
3) L-Aspartate 4-semialdehyde <=> (2S,4S)-4-Hydroxy-2,3,4,5-tetrahydrodipicolinate. L-Aspartate 4-semialdehyde + Pyruvate <=> (2S,4S)-4-Hydroxy-2,3,4,5-tetrahydrodipicolinate + H2O (R10147, EC 4.3.3.7). Catalysed by 4-hydroxy-tetrahydrodipicolinate synthase: Lepto7376_4413.
4) (2S,4S)-4-Hydroxy-2,3,4,5-tetrahydrodipicolinate <=> 2,3,4,5-Tetrahydrodipicolinate. 2,3,4,5-Tetrahydrodipicolinate + NAD+ + H2O <=> (2S,4S)-4-Hydroxy-2,3,4,5-tetrahydrodipicolinate + NADH + H+ (R04198, EC 1.17.1.8). Catalysed by 4-hydroxy-tetrahydrodipicolinate reductase: Lepto7376_4176. Alternatively: 2,3,4,5-Tetrahydrodipicolinate + NADP+ + H2O <=> (2S,4S)-4-Hydroxy-2,3,4,5-tetrahydrodipicolinate + NADPH + H+ (R04199, EC 1.17.1.8). Catalysed by 4-hydroxy-tetrahydrodipicolinate reductase: Lepto7376_4176.
5) 2,3,4,5-Tetrahydrodipicolinate <=> LL-2,6-Diaminoheptanedioate. LL-2,6-Diaminoheptanedioate + 2-Oxoglutarate <=> 2,3,4,5-Tetrahydrodipicolinate + L-Glutamate + H2O (R07613, EC 2.6.1.83). Catalysed by LL-diaminopimelate aminotransferase: Lepto7376_0564, Lepto7376_0699.
6) LL-2,6-Diaminoheptanedioate <=> meso-2,6-Diaminoheptanedioate (R02735, EC 5.1.1.7). Catalysed by diaminopimelate epimerase: Lepto7376_1109.
7) meso-2,6-Diaminoheptanedioate <=> L-Lysine. meso-2,6-Diaminoheptanedioate <=> L-Lysine + CO2 (R00451, EC 4.1.1.20). Catalysed by diaminopimelate decarboxylase: Lepto7376_4503.

Deoxyribonucleotide biosynthesis, ADP/GDP/CDP/UDP => dATP/dGTP/dCTP/dUTP (module M00053, complete in this genome)
1) ADP <=> dADP. dADP + Thioredoxin disulfide + H2O <=> Thioredoxin + ADP (R02017, EC 1.17.4.1). Catalysed by ribonucleoside-diphosphate reductase alpha chain: Lepto7376_4279; ribonucleoside-diphosphate reductase beta chain: Lepto7376_3433.
2) dADP <=> dATP. ATP + dADP <=> ADP + dATP (R01137, EC 2.7.4.6). Catalysed by nucleoside-diphosphate kinase: Lepto7376_2941.
3) New starting compound: GDP <=> dGDP. dGDP + Thioredoxin disulfide + H2O <=> GDP + Thioredoxin (R02019, EC 1.17.4.1). Catalysed by ribonucleoside-diphosphate reductase alpha chain: Lepto7376_4279; ribonucleoside-diphosphate reductase beta chain: Lepto7376_3433.
4) dGDP <=> dGTP. ATP + dGDP <=> ADP + dGTP (R01857, EC 2.7.4.6). Catalysed by nucleoside-diphosphate kinase: Lepto7376_2941.
5) New starting compound: CDP <=> dCDP. dCDP + Thioredoxin disulfide + H2O <=> Thioredoxin + CDP (R02024, EC 1.17.4.1). Catalysed by ribonucleoside-diphosphate reductase alpha chain: Lepto7376_4279; ribonucleoside-diphosphate reductase beta chain: Lepto7376_3433.
6) dCDP <=> dCTP. ATP + dCDP <=> ADP + dCTP (R02326, EC 2.7.4.6). Catalysed by nucleoside-diphosphate kinase: Lepto7376_2941.
7) New starting compound: UDP <=> dUDP. dUDP + Thioredoxin disulfide + H2O <=> Thioredoxin + UDP (R02018, EC 1.17.4.1). Catalysed by ribonucleoside-diphosphate reductase alpha chain: Lepto7376_4279; ribonucleoside-diphosphate reductase beta chain: Lepto7376_3433.
8) dUDP <=> dUTP. ATP + dUDP <=> ADP + dUTP (R02331, EC 2.7.4.6). Catalysed by nucleoside-diphosphate kinase: Lepto7376_2941.

PreQ1 biosynthesis, GTP => 7-Aminomethyl-7-deazaguanine (module M00988, complete in this genome)
1) GTP <=> Formamidopyrimidine nucleoside triphosphate. GTP + H2O <=> Formamidopyrimidine nucleoside triphosphate (R00428, EC 3.5.4.16). Catalysed by GTP cyclohydrolase IA: Lepto7376_2088, Lepto7376_3959.
2) Formamidopyrimidine nucleoside triphosphate <=> 2,5-Diaminopyrimidine nucleoside triphosphate. Formamidopyrimidine nucleoside triphosphate + H2O <=> 2,5-Diaminopyrimidine nucleoside triphosphate + Formate (R05046, EC 3.5.4.16). Catalysed by GTP cyclohydrolase IA: Lepto7376_2088, Lepto7376_3959.
3) 2,5-Diaminopyrimidine nucleoside triphosphate <=> 2,5-Diamino-6-(5'-triphosphoryl-3',4'-trihydroxy-2'-oxopentyl)-amino-4-oxopyrimidine (R05048, EC 3.5.4.16). Catalysed by GTP cyclohydrolase IA: Lepto7376_2088, Lepto7376_3959.
4) 2,5-Diamino-6-(5'-triphosphoryl-3',4'-trihydroxy-2'-oxopentyl)-amino-4-oxopyrimidine <=> 7,8-Dihydroneopterin 3'-triphosphate. 7,8-Dihydroneopterin 3'-triphosphate + H2O <=> 2,5-Diamino-6-(5'-triphosphoryl-3',4'-trihydroxy-2'-oxopentyl)-amino-4-oxopyrimidine (R04639, EC 3.5.4.16). Catalysed by GTP cyclohydrolase IA: Lepto7376_2088, Lepto7376_3959.
5) 7,8-Dihydroneopterin 3'-triphosphate <=> 6-Carboxy-5,6,7,8-tetrahydropterin. 7,8-Dihydroneopterin 3'-triphosphate + H2O <=> 6-Carboxy-5,6,7,8-tetrahydropterin + Acetaldehyde + Triphosphate (R09959, EC 4.1.2.50). Catalysed by 6-pyruvoyltetrahydropterin/6-carboxytetrahydropterin synthase: Lepto7376_1671.
6) 6-Carboxy-5,6,7,8-tetrahydropterin <=> 7-Carboxy-7-carbaguanine. 6-Carboxy-5,6,7,8-tetrahydropterin <=> 7-Carboxy-7-carbaguanine + Ammonia (R10002, EC 4.3.99.3). Catalysed by 7-carboxy-7-deazaguanine synthase: Lepto7376_3229.
7) 7-Carboxy-7-carbaguanine <=> 7-Cyano-7-carbaguanine. 2 ATP + Ammonia + 7-Carboxy-7-carbaguanine <=> 2 AMP + 2 Diphosphate + 7-Cyano-7-carbaguanine (R09978, EC 6.3.4.20). Catalysed by 7-cyano-7-deazaguanine synthase: Lepto7376_3230.
8) 7-Cyano-7-carbaguanine <=> 7-Aminomethyl-7-carbaguanine. 7-Aminomethyl-7-carbaguanine + 2 NADP+ <=> 7-Cyano-7-carbaguanine + 2 NADPH + 2 H+ (R07605, EC 1.7.1.13). Catalysed by 7-cyano-7-deazaguanine reductase: Lepto7376_4346.

Citrate cycle, first carbon oxidation, oxaloacetate => 2-oxoglutarate (module M00010, complete in this genome)
1) Oxaloacetate + Acetyl-CoA <=> Citrate. Citrate + CoA <=> Acetyl-CoA + H2O + Oxaloacetate (R00351, EC 2.3.3.1). Catalysed by citrate synthase: Lepto7376_0090.
2) Citrate <=> Isocitrate. Citrate <=> cis-Aconitate + H2O (R01325, EC 4.2.1.3). Catalysed by aconitate hydratase 2 / 2-methylisocitrate dehydratase: Lepto7376_1391. Then: Isocitrate <=> cis-Aconitate + H2O (R01900, EC 4.2.1.3). Catalysed by aconitate hydratase 2 / 2-methylisocitrate dehydratase: Lepto7376_1391. Alternatively: Citrate <=> Isocitrate (R01324, EC 4.2.1.3). Catalysed by aconitate hydratase 2 / 2-methylisocitrate dehydratase: Lepto7376_1391.
3) Isocitrate <=> 2-Oxoglutarate. Isocitrate + NADP+ <=> Oxalosuccinate + NADPH + H+ (R01899, EC 1.1.1.42). Catalysed by isocitrate dehydrogenase: Lepto7376_0684. Then: Oxalosuccinate <=> 2-Oxoglutarate + CO2 (R00268, EC 1.1.1.42). Catalysed by isocitrate dehydrogenase: Lepto7376_0684. Alternatively: Isocitrate + NADP+ <=> 2-Oxoglutarate + CO2 + NADPH + H+ (R00267, EC 1.1.1.42). Catalysed by isocitrate dehydrogenase: Lepto7376_0684.

UDP-MurNAc biosynthesis, Fru-6P => UDP-MurNAc (module M00995, complete in this genome)
1) D-Fructose 6-phosphate <=> D-Glucosamine 6-phosphate. L-Glutamine + D-Fructose 6-phosphate <=> L-Glutamate + D-Glucosamine 6-phosphate (R00768, EC 2.6.1.16). Catalysed by glutamine---fructose-6-phosphate transaminase (isomerizing): Lepto7376_2232.
2) D-Glucosamine 6-phosphate <=> alpha-D-Glucosamine 1-phosphate. alpha-D-Glucosamine 1-phosphate <=> D-Glucosamine 6-phosphate (R02060, EC 5.4.2.10). Catalysed by phosphoglucosamine mutase: Lepto7376_1099.
3) alpha-D-Glucosamine 1-phosphate <=> N-Acetyl-alpha-D-glucosamine 1-phosphate. Acetyl-CoA + alpha-D-Glucosamine 1-phosphate <=> CoA + N-Acetyl-alpha-D-glucosamine 1-phosphate (R05332, EC 2.3.1.157). Catalysed by bifunctional UDP-N-acetylglucosamine pyrophosphorylase / glucosamine-1-phosphate N-acetyltransferase: Lepto7376_2772.
4) N-Acetyl-alpha-D-glucosamine 1-phosphate <=> UDP-N-acetyl-alpha-D-glucosamine. UTP + N-Acetyl-alpha-D-glucosamine 1-phosphate <=> Diphosphate + UDP-N-acetyl-alpha-D-glucosamine (R00416, EC 2.7.7.23). Catalysed by bifunctional UDP-N-acetylglucosamine pyrophosphorylase / glucosamine-1-phosphate N-acetyltransferase: Lepto7376_2772.
5) UDP-N-acetyl-alpha-D-glucosamine <=> UDP-N-acetyl-3-(1-carboxyvinyl)-D-glucosamine. Phosphoenolpyruvate + UDP-N-acetyl-alpha-D-glucosamine <=> UDP-N-acetyl-3-(1-carboxyvinyl)-D-glucosamine + Orthophosphate (R00660, EC 2.5.1.7). Catalysed by UDP-N-acetylglucosamine 1-carboxyvinyltransferase: Lepto7376_3142.
6) UDP-N-acetyl-3-(1-carboxyvinyl)-D-glucosamine <=> UDP-N-acetylmuramate. UDP-N-acetylmuramate + NAD+ <=> UDP-N-acetyl-3-(1-carboxyvinyl)-D-glucosamine + NADH + H+ (R03191, EC 1.3.1.98). Catalysed by UDP-N-acetylmuramate dehydrogenase: Lepto7376_0131. Alternatively: UDP-N-acetylmuramate + NADP+ <=> UDP-N-acetyl-3-(1-carboxyvinyl)-D-glucosamine + NADPH + H+ (R03192, EC 1.3.1.98). Catalysed by UDP-N-acetylmuramate dehydrogenase: Lepto7376_0131.

Tryptophan biosynthesis, chorismate => tryptophan (module M00023, complete in this genome)
1) Chorismate <=> Anthranilate. Chorismate + Ammonia <=> Anthranilate + Pyruvate + H2O (R00985, EC 4.1.3.27). Catalysed by anthranilate synthase component I: Lepto7376_2198; anthranilate synthase component II: Lepto7376_2574. Alternatively: Chorismate + L-Glutamine <=> Anthranilate + Pyruvate + L-Glutamate (R00986, EC 4.1.3.27). Catalysed by anthranilate synthase component I: Lepto7376_2198; anthranilate synthase component II: Lepto7376_2574.
2) Anthranilate <=> N-(5-Phospho-D-ribosyl)anthranilate. N-(5-Phospho-D-ribosyl)anthranilate + Diphosphate <=> Anthranilate + 5-Phospho-alpha-D-ribose 1-diphosphate (R01073, EC 2.4.2.18). Catalysed by anthranilate phosphoribosyltransferase: Lepto7376_1699.
3) N-(5-Phospho-D-ribosyl)anthranilate <=> 1-(2-Carboxyphenylamino)-1-deoxy-D-ribulose 5-phosphate (R03509, EC 5.3.1.24). Catalysed by phosphoribosylanthranilate isomerase: Lepto7376_0965.
4) 1-(2-Carboxyphenylamino)-1-deoxy-D-ribulose 5-phosphate <=> Indoleglycerol phosphate. 1-(2-Carboxyphenylamino)-1-deoxy-D-ribulose 5-phosphate <=> Indoleglycerol phosphate + CO2 + H2O (R03508, EC 4.1.1.48). Catalysed by indole-3-glycerol phosphate synthase: Lepto7376_0962.
5) Indoleglycerol phosphate <=> L-Tryptophan. L-Serine + Indoleglycerol phosphate <=> L-Tryptophan + D-Glyceraldehyde 3-phosphate + H2O (R02722, EC 4.2.1.20). Catalysed by tryptophan synthase alpha chain: Lepto7376_1982; tryptophan synthase beta chain: Lepto7376_2038.

Threonine biosynthesis, aspartate => homoserine => threonine (module M00018, complete in this genome)
1) L-Aspartate <=> 4-Phospho-L-aspartate. Reaction R00480 (Lepto7376_4405), as in step 1 of module M00527.
2) 4-Phospho-L-aspartate <=> L-Aspartate 4-semialdehyde. Reaction R02291 (Lepto7376_4414), as in step 2 of module M00527.
3) L-Aspartate 4-semialdehyde <=> L-Homoserine. L-Homoserine + NAD+ <=> L-Aspartate 4-semialdehyde + NADH + H+ (R01773, EC 1.1.1.3). Catalysed by homoserine dehydrogenase: Lepto7376_2733. Alternatively: L-Homoserine + NADP+ <=> L-Aspartate 4-semialdehyde + NADPH + H+ (R01775, EC 1.1.1.3). Catalysed by homoserine dehydrogenase: Lepto7376_2733.
4) L-Homoserine <=> O-Phospho-L-homoserine. ATP + L-Homoserine <=> ADP + O-Phospho-L-homoserine (R01771, EC 2.7.1.39). Catalysed by homoserine kinase: Lepto7376_4509.
5) O-Phospho-L-homoserine <=> L-Threonine. O-Phospho-L-homoserine + H2O <=> L-Threonine + Orthophosphate (R01466, EC 4.2.3.1). Catalysed by threonine synthase: Lepto7376_3290, Lepto7376_4426.

Pyrimidine deoxyribonucleotide biosynthesis, UDP => dTTP (module M00938, complete in this genome)
1) UDP <=> dUDP. Reaction R02018 (Lepto7376_4279, Lepto7376_3433), as in step 7 of module M00053.
2) dUDP <=> dUTP. Reaction R02331 (Lepto7376_2941), as in step 8 of module M00053.
3) dUTP <=> dUMP. dUTP + H2O <=> dUMP + Diphosphate (R02100, EC 3.6.1.23). Catalysed by dUTP diphosphatase: Lepto7376_3104.
4) dUMP <=> dTMP. 5,10-Methylenetetrahydrofolate + dUMP + NADPH + H+ <=> Tetrahydrofolate + dTMP + NADP+ (R06613, EC 2.1.1.148). Catalysed by thymidylate synthase (FAD): Lepto7376_0774.
5) dTMP <=> dTDP. ATP + dTMP <=> ADP + dTDP (R02094, EC 2.7.4.9). Catalysed by dTMP kinase: Lepto7376_4486.
6) dTDP <=> dTTP. ATP + dTDP <=> ADP + dTTP (R02093, EC 2.7.4.6). Catalysed by nucleoside-diphosphate kinase: Lepto7376_2941.

Ornithine-ammonia cycle (module M00978, complete in this genome)
1) Ammonia <=> L-Glutamine. ATP + L-Glutamate + Ammonia <=> ADP + Orthophosphate + L-Glutamine (R00253, EC 6.3.1.2). Catalysed by glutamine synthetase: Lepto7376_0545.
2) L-Glutamine <=> Carbamoyl phosphate. 2 ATP + L-Glutamine + HCO3- + H2O <=> 2 ADP + Orthophosphate + L-Glutamate + Carbamoyl phosphate (R00575, EC 6.3.5.5). Catalysed by carbamoyl-phosphate synthase large subunit: Lepto7376_4186; carbamoyl-phosphate synthase small subunit: Lepto7376_4570.
3) Carbamoyl phosphate <=> L-Citrulline. Carbamoyl phosphate + L-Ornithine <=> Orthophosphate + L-Citrulline (R01398, EC 2.1.3.3). Catalysed by ornithine carbamoyltransferase: Lepto7376_0058.
4) L-Citrulline <=> N-(L-Arginino)succinate. ATP + L-Citrulline + L-Aspartate <=> AMP + Diphosphate + N-(L-Arginino)succinate (R01954, EC 6.3.4.5). Catalysed by argininosuccinate synthase: Lepto7376_1301.
5) N-(L-Arginino)succinate <=> L-Arginine. N-(L-Arginino)succinate <=> Fumarate + L-Arginine (R01086, EC 4.3.2.1). Catalysed by argininosuccinate lyase: Lepto7376_4190.
6) L-Arginine <=> CO2 + Ammonia. L-Arginine + 2 H2O <=> L-Ornithine + CO2 + 2 Ammonia (R13308, EC 3.5.3.27). Catalysed by arginine dihydrolase / ornithine cyclodeaminase: Lepto7376_0934.

Ornithine biosynthesis, glutamate => ornithine (module M00028, complete in this genome)
1) L-Glutamate <=> N-Acetyl-L-glutamate. Acetyl-CoA + L-Glutamate <=> CoA + N-Acetyl-L-glutamate (R00259, EC 2.3.1.1). Catalysed by glutamate N-acetyltransferase / amino-acid N-acetyltransferase: Lepto7376_1930.
2) N-Acetyl-L-glutamate <=> N-Acetyl-L-glutamate 5-phosphate. ATP + N-Acetyl-L-glutamate <=> ADP + N-Acetyl-L-glutamate 5-phosphate (R02649, EC 2.7.2.8). Catalysed by acetylglutamate kinase: Lepto7376_2344.
3) N-Acetyl-L-glutamate 5-phosphate <=> N-Acetyl-L-glutamate 5-semialdehyde. N-Acetyl-L-glutamate 5-semialdehyde + Orthophosphate + NADP+ <=> N-Acetyl-L-glutamate 5-phosphate + NADPH + H+ (R03443, EC 1.2.1.38). Catalysed by N-acetyl-gamma-glutamyl-phosphate reductase: Lepto7376_2627.
4) N-Acetyl-L-glutamate 5-semialdehyde <=> N-Acetylornithine. N-Acetylornithine + 2-Oxoglutarate <=> N-Acetyl-L-glutamate 5-semialdehyde + L-Glutamate (R02283, EC 2.6.1.11). Catalysed by acetylornithine/N-succinyldiaminopimelate aminotransferase: Lepto7376_2779.
5) N-Acetylornithine <=> L-Ornithine. N-Acetylornithine + L-Glutamate <=> L-Ornithine + N-Acetyl-L-glutamate (R02282, EC 2.3.1.35). Catalysed by glutamate N-acetyltransferase / amino-acid N-acetyltransferase: Lepto7376_1930.

Guanine ribonucleotide biosynthesis, IMP => GDP,GTP (module M00050, complete in this genome)
1) IMP <=> Xanthosine 5'-phosphate. IMP + NAD+ + H2O <=> Xanthosine 5'-phosphate + NADH + H+ (R01130, EC 1.1.1.205). Catalysed by IMP dehydrogenase: Lepto7376_0940.
2) Xanthosine 5'-phosphate <=> GMP. ATP + Xanthosine 5'-phosphate + Ammonia <=> AMP + Diphosphate + GMP (R01230, EC 6.3.5.2). Catalysed by GMP synthase (glutamine-hydrolysing): Lepto7376_2743. Alternatively: ATP + Xanthosine 5'-phosphate + L-Glutamine + H2O <=> AMP + Diphosphate + GMP + L-Glutamate (R01231, EC 6.3.5.2). Catalysed by GMP synthase (glutamine-hydrolysing): Lepto7376_2743.
3) GMP <=> GDP. ATP + GMP <=> ADP + GDP (R00332, EC 2.7.4.8). Catalysed by guanylate kinase: Lepto7376_2285.
4) GDP <=> GTP. ATP + GDP <=> ADP + GTP (R00330, EC 2.7.4.6). Catalysed by nucleoside-diphosphate kinase: Lepto7376_2941.

Pyrimidine ribonucleotide biosynthesis, UMP => UDP/UTP,CDP/CTP (module M00052, complete in this genome)
1) UMP <=> UDP. ATP + UMP <=> ADP + UDP (R00158, EC 2.7.4.22). Catalysed by uridylate kinase: Lepto7376_0322.
2) UDP <=> UTP. ATP + UDP <=> ADP + UTP (R00156, EC 2.7.4.6). Catalysed by nucleoside-diphosphate kinase: Lepto7376_2941.
3) UTP <=> CTP. ATP + UTP + Ammonia <=> ADP + Orthophosphate + CTP (R00571, EC 6.3.4.2). Catalysed by CTP synthase: Lepto7376_4366. Alternatively: ATP + UTP + L-Glutamine + H2O <=> ADP + Orthophosphate + CTP + L-Glutamate (R00573, EC 6.3.4.2). Catalysed by CTP synthase: Lepto7376_4366.
4) CTP <=> CDP. ATP + CDP <=> ADP + CTP (R00570, EC 2.7.4.6). Catalysed by nucleoside-diphosphate kinase: Lepto7376_2941.

NAD biosynthesis, aspartate => quinolinate => NAD (module M00115, complete in this genome)
1) L-Aspartate <=> Iminoaspartate. L-Aspartate + Oxygen <=> Iminoaspartate + Hydrogen peroxide (R00481, EC 1.4.3.16). Catalysed by L-aspartate oxidase: Lepto7376_4275.
2) Iminoaspartate <=> Quinolinate. Quinolinate + 2 H2O + Orthophosphate <=> Iminoaspartate + Glycerone phosphate (R04292, EC 2.5.1.72). Catalysed by quinolinate synthase: Lepto7376_0429.
3) Quinolinate <=> Nicotinate D-ribonucleotide. Nicotinate D-ribonucleotide + Diphosphate + CO2 <=> Quinolinate + 5-Phospho-alpha-D-ribose 1-diphosphate (R03348, EC 2.4.2.19). Catalysed by nicotinate-nucleotide pyrophosphorylase (carboxylating): Lepto7376_3197.
4) Nicotinate D-ribonucleotide <=> Deamino-NAD+. ATP + Nicotinate D-ribonucleotide <=> Diphosphate + Deamino-NAD+ (R03005, EC 2.7.7.18). Catalysed by nicotinate-nucleotide adenylyltransferase: Lepto7376_4179.
5) Deamino-NAD+ <=> NAD+. ATP + Deamino-NAD+ + L-Glutamine + H2O <=> AMP + Diphosphate + NAD+ + L-Glutamate (R00257, EC 6.3.5.1). Catalysed by NAD+ synthase (glutamine-hydrolysing): Lepto7376_3043.

Pantothenate biosynthesis, valine/L-aspartate => pantothenate (module M00119, complete in this genome)
1) L-Valine <=> 3-Methyl-2-oxobutanoic acid. Reaction R01214 (Lepto7376_3409), as in step 5 of module M00019.
2) 3-Methyl-2-oxobutanoic acid <=> 2-Dehydropantoate. 5,10-Methylenetetrahydrofolate + 3-Methyl-2-oxobutanoic acid + H2O <=> Tetrahydrofolate + 2-Dehydropantoate (R01226, EC 2.1.2.11). Catalysed by 3-methyl-2-oxobutanoate hydroxymethyltransferase: Lepto7376_2512.
3) 2-Dehydropantoate <=> (R)-Pantoate. (R)-Pantoate + NADP+ <=> 2-Dehydropantoate + NADPH + H+ (R02472, EC 1.1.1.169). Catalysed by 2-dehydropantoate 2-reductase: Lepto7376_3063.
4) New starting compound: L-Aspartate <=> beta-Alanine. L-Aspartate <=> beta-Alanine + CO2 (R00489, EC 4.1.1.11). Catalysed by aspartate 1-decarboxylase: Lepto7376_2682.
5) (R)-Pantoate + beta-Alanine <=> Pantothenate. ATP + (R)-Pantoate + beta-Alanine <=> AMP + Diphosphate + Pantothenate (R02473, EC 6.3.2.1). Catalysed by pantoate ligase / CMP/dCMP kinase: Lepto7376_0563.

Coenzyme A biosynthesis, pantothenate => CoA (module M00120, complete in this genome)
1) Pantothenate <=> D-4'-Phosphopantothenate. ATP + Pantothenate <=> ADP + D-4'-Phosphopantothenate (R03018, EC 2.7.1.33). Catalysed by type III pantothenate kinase: Lepto7376_0749.
2) D-4'-Phosphopantothenate <=> (R)-4'-Phosphopantothenoyl-L-cysteine. CTP + D-4'-Phosphopantothenate + L-Cysteine <=> CMP + Diphosphate + (R)-4'-Phosphopantothenoyl-L-cysteine (R04231, EC 6.3.2.5). Catalysed by phosphopantothenoylcysteine decarboxylase / phosphopantothenate---cysteine ligase: Lepto7376_4363.
3) (R)-4'-Phosphopantothenoyl-L-cysteine <=> Pantetheine 4'-phosphate. (R)-4'-Phosphopantothenoyl-L-cysteine <=> Pantetheine 4'-phosphate + CO2 (R03269, EC 4.1.1.36). Catalysed by phosphopantothenoylcysteine decarboxylase / phosphopantothenate---cysteine ligase: Lepto7376_4363.
4) Pantetheine 4'-phosphate <=> Dephospho-CoA. ATP + Pantetheine 4'-phosphate <=> Diphosphate + Dephospho-CoA (R03035, EC 2.7.7.3). Catalysed by pantetheine-phosphate adenylyltransferase: Lepto7376_3074.
5) Dephospho-CoA <=> CoA. ATP + Dephospho-CoA <=> ADP + CoA (R00130, EC 2.7.1.24). Catalysed by dephospho-CoA kinase: Lepto7376_2157.

Molybdenum cofactor biosynthesis, GTP => molybdenum cofactor (module M00880, complete in this genome)
1) GTP <=> (8S)-3',8-Cyclo-7,8-dihydroguanosine 5'-triphosphate. GTP + S-Adenosyl-L-methionine + Reduced acceptor <=> (8S)-3',8-Cyclo-7,8-dihydroguanosine 5'-triphosphate + 5'-Deoxyadenosine + L-Methionine + Acceptor (R09394, EC 4.1.99.22). Catalysed by GTP 3',8-cyclase: Lepto7376_2742.
2) (8S)-3',8-Cyclo-7,8-dihydroguanosine 5'-triphosphate <=> Precursor Z. (8S)-3',8-Cyclo-7,8-dihydroguanosine 5'-triphosphate + H2O <=> Precursor Z + Diphosphate (R11372, EC 4.6.1.17). Catalysed by cyclic pyranopterin monophosphate synthase: Lepto7376_1785.
3) Precursor Z <=> Molybdopterin. Precursor Z + 2 Thiocarboxy-[sulfur-carrier protein] <=> Molybdopterin + 2 Sulfur-carrier protein (R09395, EC 2.8.1.12). Catalysed by molybdopterin synthase catalytic subunit: Lepto7376_2741.
4) Molybdopterin <=> Adenylated molybdopterin. ATP + Molybdopterin <=> Diphosphate + Adenylated molybdopterin (R09726, EC 2.7.7.75). Catalysed by molybdopterin adenylyltransferase: Lepto7376_1669.
5) Adenylated molybdopterin <=> Molybdoenzyme molybdenum cofactor. Adenylated molybdopterin + Molybdate <=> Molybdoenzyme molybdenum cofactor + AMP + H2O (R09735, EC 2.10.1.1). Catalysed by molybdopterin molybdotransferase: Lepto7376_1289.

Biotin biosynthesis, BioU pathway, pimeloyl-ACP/CoA => biotin (module M00950, complete in this genome)
1) Pimeloyl-[acyl-carrier protein] <=> 8-Amino-7-oxononanoate. Pimeloyl-[acyl-carrier protein] + L-Alanine <=> 8-Amino-7-oxononanoate + Acyl-carrier protein + CO2 (R10124, EC 2.3.1.47). Catalysed by 8-amino-7-oxononanoate synthase: Lepto7376_3583.
2) New starting compound: Pimeloyl-CoA <=> 8-Amino-7-oxononanoate. Pimeloyl-CoA + L-Alanine <=> 8-Amino-7-oxononanoate + CoA + CO2 (R03210, EC 2.3.1.47). Catalysed by 8-amino-7-oxononanoate synthase: Lepto7376_3583.
3) 8-Amino-7-oxononanoate <=> 8-Amino-7-(carboxyamino)nonanoate. 8-Amino-7-oxononanoate + Protein lysine + CO2 <=> 8-Amino-7-(carboxyamino)nonanoate + [Protein]-(S)-2-amino-6-oxohexanoate (R12935, EC 2.6.1.121). Catalysed by 8-amino-7-oxononanoate carboxylating dehydrogenase: Lepto7376_1721.
4) 8-Amino-7-(carboxyamino)nonanoate <=> Dethiobiotin. 8-Amino-7-(carboxyamino)nonanoate + ATP <=> Dethiobiotin + ADP + Orthophosphate (R12934, EC 6.3.3.3). Catalysed by dethiobiotin synthetase: Lepto7376_0025.
5) Dethiobiotin <=> Biotin. Dethiobiotin + Sulfur donor + 2 S-Adenosyl-L-methionine + 2 e- + 2 H+ <=> Biotin + 2 L-Methionine + 2 5'-Deoxyadenosine (R01078, EC 2.8.1.6). Catalysed by biotin synthase: Lepto7376_2594.

Adenine ribonucleotide biosynthesis, IMP => ADP,ATP (module M00049, complete in this genome)
1) IMP <=> N6-(1,2-Dicarboxyethyl)-AMP. GTP + IMP + L-Aspartate <=> GDP + Orthophosphate + N6-(1,2-Dicarboxyethyl)-AMP (R01135, EC 6.3.4.4). Catalysed by adenylosuccinate synthase: Lepto7376_4175.
2) N6-(1,2-Dicarboxyethyl)-AMP <=> AMP. N6-(1,2-Dicarboxyethyl)-AMP <=> Fumarate + AMP (R01083, EC 4.3.2.2). Catalysed by adenylosuccinate lyase: Lepto7376_2536.
3) AMP <=> ADP. ATP + AMP <=> 2 ADP (R00127, EC 2.7.4.3). Catalysed by adenylate kinase: Lepto7376_1474, Lepto7376_4464.
4) ADP <=> ATP. ATP + NDP <=> ADP + Nucleoside triphosphate (R00331, EC 2.7.4.6). Catalysed by nucleoside-diphosphate kinase: Lepto7376_2941.

Polyamine biosynthesis, arginine => agmatine => putrescine => spermidine (module M00133, complete in this genome)
1) L-Arginine <=> Agmatine. L-Arginine <=> Agmatine + CO2 (R00566, EC 4.1.1.19). Catalysed by arginine decarboxylase: Lepto7376_0167.
2) Agmatine <=> Putrescine. Agmatine + H2O <=> Putrescine + Urea (R01157, EC 3.5.3.11). Catalysed by agmatinase: Lepto7376_0466, Lepto7376_2991, Lepto7376_4118.
3) New starting compound: S-Adenosyl-L-methionine <=> S-Adenosylmethioninamine. S-Adenosyl-L-methionine + H+ <=> S-Adenosylmethioninamine + CO2 (R00178, EC 4.1.1.50). Catalysed by S-adenosylmethionine decarboxylase: Lepto7376_1147.
4) S-Adenosylmethioninamine + Putrescine <=> Spermidine. S-Adenosylmethioninamine + Putrescine <=> 5'-Methylthioadenosine + Spermidine (R01920, EC 2.5.1.16). Catalysed by spermidine synthase: Lepto7376_3372.

Assimilatory sulfate reduction, sulfate => H2S (module M00176, complete in this genome)
1) Sulfate <=> Adenylyl sulfate. ATP + Sulfate <=> Diphosphate + Adenylyl sulfate (R00529, EC 2.7.7.4). Catalysed by sulfate adenylyltransferase: Lepto7376_1987.
